One subsystem of Path2Models BMID000000140881, a genome-scale metabolic model of Ilyobacter polytropus (strain DSM 2926 / CuHBu1): 3 reactions and 8 genes.
The model assigns no subsystems; reactions are grouped by the KEGG pathway of their KEGG reaction, so a group may be only a fragment of its pathway. Arrows are two-way because the pipeline did not curate directions.

1. ATP:D-glucose 6-phosphotransferase, EC 2.7.1.1, 2.7.1.2
   H(+) + beta-D-glucose 6-phosphate(2-) + ADP <=> ATP + D-glucopyranose  (intracellular)
   Genes: Ilyop_1545

2. FMNH2:NAD+ oxidoreductase, EC 1.5.1.-, 1.5.1.29, 1.5.1.39, 1.5.1.41, 1.5.1.42
   2 H(+) + NADH(2-) + flavin mononucleotide <=> FMNH2 + NAD(+)  (intracellular)
   Genes: MetaCyc_GJ9I_3023_MONOMER or MetaCyc_GJ9I_2570_MONOMER or MetaCyc_GJ9I_1671_MONOMER

3. FMNH2:NADP+ oxidoreductase, EC 1.5.1.-, 1.5.1.29, 1.5.1.38, 1.5.1.39
   2 H(+) + flavin mononucleotide + NADPH <=> FMNH2 + NADP(+)  (intracellular)
   Genes: MetaCyc_GJ9I_2561_MONOMER or MetaCyc_GJ9I_100_MONOMER or MetaCyc_GJ9I_977_MONOMER or MetaCyc_GJ9I_1221_MONOMER

Genes: Ilyop_1545, MetaCyc_GJ9I_3023_MONOMER, MetaCyc_GJ9I_2570_MONOMER, MetaCyc_GJ9I_1671_MONOMER, MetaCyc_GJ9I_2561_MONOMER, MetaCyc_GJ9I_100_MONOMER, MetaCyc_GJ9I_977_MONOMER, MetaCyc_GJ9I_1221_MONOMER

Subsystem: Butirosin and neomycin biosynthesis